One subsystem of GCF_009874195.1 (pascalaldo/bigg_models_data), a genome-scale metabolic model of an organism or community that the file does not name: 6 reactions and 1 gene.
The model file names no subsystems; reactions are grouped by the subsystem or pathway that their identifiers have in BiGG, VMH, KEGG or MetaCyc, so a group may be only a fragment of its pathway.

reaction | equation | compartment | EC | gene rule | PMID
NADH hydratase | H2O + NADH → (R)-NADHX | cytosol | - | none (spontaneous) | -
NADHX epimerase | Adenosine 5'-(3-{5-[(2S)-5-carbamoyl-2-hydroxy-3,4-dihydropyridin-1-yl]-5-deoxy-?-D-ribofuranosyl} dihydrogen diphosphate) ⇌ (R)-NADHX | cytosol | - | CLOINNGCF_009874195_08495 | -
NADHX dehydratase | ADP + Adenosine 5'-(3-{5-[(2S)-5-carbamoyl-2-hydroxy-3,4-dihydropyridin-1-yl]-5-deoxy-?-D-ribofuranosyl} dihydrogen diphosphate) → AMP + H+ + NADH + Phosphate | cytosol | - | CLOINNGCF_009874195_08495 | -
NADPH hydratase | H2O + NADPH → (R)-NADPHX | cytosol | - | none (spontaneous) | -
NADPHX epimerase | (R)-NADPHX ⇌ (S)-NADPHX | cytosol | - | CLOINNGCF_009874195_08495 | -
NADPHX dehydratase | ADP + (S)-NADPHX → AMP + H+ + NADPH + Phosphate | cytosol | - | CLOINNGCF_009874195_08495 | -

Subsystem: Metabolite Repair